GCF_009876415.1 (pascalaldo/bigg_models_data): Transport
Organism: an organism or community that the file does not name
122 reactions and 176 genes.
The model file names no subsystems; reactions are grouped by the subsystem or pathway that their identifiers have in BiGG, VMH, KEGG or MetaCyc, so a group may be only a fragment of its pathway.

1. 2  hydroxymethyl phenol transport inout via proton symport
   2 Hydroxymethyl phenol [extracellular space] + H+ [extracellular space] <=> 2 Hydroxymethyl phenol [cytosol] + H+ [cytosol]

2. 2 Phosphoglycolate transport inout via proton symport
   2-Phosphoglycolate [extracellular space] + H+ [extracellular space] <=> 2-Phosphoglycolate [cytosol] + H+ [cytosol]

3. N-Acetyl-D-glucosamine transport via PEP:Pyr PTS
   N-Acetyl-D-glucosamine [extracellular space] + Phosphoenolpyruvate [cytosol] => N-Acetyl-D-glucosamine 6-phosphate [cytosol] + Pyruvate [cytosol]
   Genes: CLOINNGCF_009876415_18835 or (CLOINNGCF_009876415_07455 and CLOINNGCF_009876415_08015) or (CLOINNGCF_009876415_07455 and CLOINNGCF_009876415_08015 and CLOINNGCF_009876415_12460)

4. Galactose transport via PTS
   D-Galactose [extracellular space] + Phosphoenolpyruvate [cytosol] <=> D-Galactose 6-phosphate [cytosol] + Pyruvate [cytosol]
   Genes: CLOINNGCF_009876415_07455 and CLOINNGCF_009876415_08015

5. Lactose transport via PEP:Pyr PTS
   Lactose [extracellular space] + Phosphoenolpyruvate [cytosol] <=> Lactose-6-phosphate [cytosol] + Pyruvate [cytosol]

6. Dipeptide transport via ABC system ala-gln
   Ala-Gln [extracellular space] + ATP [cytosol] + H2O [cytosol] => ADP [cytosol] + Ala-Gln [cytosol] + H+ [cytosol] + Phosphate [cytosol]

7. Dipeptide transport via ABC system ala-gly
   L-alanylglycine [extracellular space] + ATP [cytosol] + H2O [cytosol] => ADP [cytosol] + L-alanylglycine [cytosol] + H+ [cytosol] + Phosphate [cytosol]

8. Dipeptide transport via ABC system ala-his
   Ala-His [extracellular space] + ATP [cytosol] + H2O [cytosol] => ADP [cytosol] + Ala-His [cytosol] + H+ [cytosol] + Phosphate [cytosol]

9. Dipeptide transport via ABC system ala-leu
   Ala-Leu [extracellular space] + ATP [cytosol] + H2O [cytosol] => ADP [cytosol] + Ala-Leu [cytosol] + H+ [cytosol] + Phosphate [cytosol]

10. Dipeptide transport via ABC system ala-thr
   Ala-L-Thr-L [extracellular space] + ATP [cytosol] + H2O [cytosol] => ADP [cytosol] + Ala-L-Thr-L [cytosol] + H+ [cytosol] + Phosphate [cytosol]

11. L-alanine transport via ABC system
   L-Alanine [extracellular space] + ATP [cytosol] + H2O [cytosol] => ADP [cytosol] + L-Alanine [cytosol] + H+ [cytosol] + Phosphate [cytosol]
   Genes: CLOINNGCF_009876415_02640 or CLOINNGCF_009876415_05205 or CLOINNGCF_009876415_05210 or CLOINNGCF_009876415_06150 or (CLOINNGCF_009876415_00900 and CLOINNGCF_009876415_00905 and CLOINNGCF_009876415_00910 and CLOINNGCF_009876415_00915 and CLOINNGCF_009876415_00920)

12. Arbutin transport via PEPPyr PTS
   Arbutin [extracellular space] + Phosphoenolpyruvate [cytosol] => Arbutin 6-phosphate [cytosol] + Pyruvate [cytosol]
   Genes: CLOINNGCF_009876415_01515 or (CLOINNGCF_009876415_07455 and CLOINNGCF_009876415_08015) or (CLOINNGCF_009876415_07455 and CLOINNGCF_009876415_08015 and CLOINNGCF_009876415_19365)

13. L-arabinose transport via ABC system, EC 3.6.3.17
   L-Arabinose [extracellular space] + ATP [cytosol] + H2O [cytosol] => ADP [cytosol] + L-Arabinose [cytosol] + H+ [cytosol] + Phosphate [cytosol]
   Genes: CLOINNGCF_009876415_17740 and CLOINNGCF_009876415_17745

14. L-arabinose transport via proton symport
   L-Arabinose [extracellular space] + H+ [extracellular space] => L-Arabinose [cytosol] + H+ [cytosol]
   Genes: CLOINNGCF_009876415_18030

15. L-ascorbate transport via PEP:Pyr PTS
   L-Ascorbate [extracellular space] + Phosphoenolpyruvate [cytosol] => L-ascorbate-6-phosphate [cytosol] + Pyruvate [cytosol]
   Genes: CLOINNGCF_009876415_04250 and CLOINNGCF_009876415_04255 and CLOINNGCF_009876415_07455 and CLOINNGCF_009876415_08015

16. L-aspartate transport via ABC system, EC 3.6.3.21
   L-Aspartate [extracellular space] + ATP [cytosol] + H2O [cytosol] => ADP [cytosol] + L-Aspartate [cytosol] + H+ [cytosol] + Phosphate [cytosol]
   Genes: CLOINNGCF_009876415_02640 or CLOINNGCF_009876415_05205 or CLOINNGCF_009876415_05210 or CLOINNGCF_009876415_06150 or (CLOINNGCF_009876415_06145 and CLOINNGCF_009876415_21470)

17. Biotin ABC transporter
   ATP [cytosol] + Biotin [extracellular space] + H2O [cytosol] => ADP [cytosol] + Biotin [cytosol] + H+ [cytosol] + Phosphate [cytosol]
   Genes: CLOINNGCF_009876415_05170 and CLOINNGCF_009876415_19390 and CLOINNGCF_009876415_19395 and CLOINNGCF_009876415_19400

18. Calcium efflux  via ABC system, EC 3.6.3.8
   ATP [cytosol] + Calcium [cytosol] + H2O [cytosol] => ADP [cytosol] + Calcium [extracellular space] + H+ [cytosol] + Phosphate [cytosol]
   Genes: CLOINNGCF_009876415_12120

19. Cadmium transport out via ABC system, EC 3.6.3.3, 3.6.3.46
   ATP [cytosol] + Cadmium [cytosol] + H2O [cytosol] => ADP [cytosol] + Cadmium [extracellular space] + H+ [cytosol] + Phosphate [cytosol]
   Genes: CLOINNGCF_009876415_02545

20. Choline sulfate transport in via ABC system
   ATP [cytosol] + Choline sulfate [extracellular space] + H2O [cytosol] => ADP [cytosol] + Choline sulfate [cytosol] + H+ [cytosol] + Phosphate [cytosol]
   Genes: CLOINNGCF_009876415_15380 or CLOINNGCF_009876415_16210

21. L-cysteine transport via ABC system, EC 3.6.3.21
   ATP [cytosol] + L-Cysteine [extracellular space] + H2O [cytosol] => ADP [cytosol] + L-Cysteine [cytosol] + H+ [cytosol] + Phosphate [cytosol]
   Genes: CLOINNGCF_009876415_02640 or CLOINNGCF_009876415_05205 or CLOINNGCF_009876415_05210 or CLOINNGCF_009876415_06150 or CLOINNGCF_009876415_16090

22. D-alanine transport via proton symport
   D-Alanine [extracellular space] + H+ [extracellular space] => D-Alanine [cytosol] + H+ [cytosol]
   Genes: CLOINNGCF_009876415_02525 or CLOINNGCF_009876415_03555

23. Dipeptide transport via ABC system  ala asp
   Ala L asp L [extracellular space] + ATP [cytosol] + H2O [cytosol] => ADP [cytosol] + Ala L asp L [cytosol] + H+ [cytosol] + Phosphate [cytosol]
   Genes: CLOINNGCF_009876415_00820 and CLOINNGCF_009876415_00880 and CLOINNGCF_009876415_00885 and CLOINNGCF_009876415_00890

24. Dipeptide transport via ABC system  gly glu
   ATP [cytosol] + Gly glu L [extracellular space] + H2O [cytosol] => ADP [cytosol] + Gly glu L [cytosol] + H+ [cytosol] + Phosphate [cytosol]
   Genes: CLOINNGCF_009876415_00820 and CLOINNGCF_009876415_00880 and CLOINNGCF_009876415_00885 and CLOINNGCF_009876415_00890

25. Dipeptide transport via ABC system  met ala
   ATP [cytosol] + H2O [cytosol] + Met L ala L C8H16N2O3S [extracellular space] => ADP [cytosol] + H+ [cytosol] + Met L ala L C8H16N2O3S [cytosol] + Phosphate [cytosol]
   Genes: CLOINNGCF_009876415_00820 and CLOINNGCF_009876415_00880 and CLOINNGCF_009876415_00885 and CLOINNGCF_009876415_00890

26. Dipeptide transport via ABC system  gly asp
   ATP [cytosol] + Gly asp L [extracellular space] + H2O [cytosol] => ADP [cytosol] + Gly asp L [cytosol] + H+ [cytosol] + Phosphate [cytosol]
   Genes: CLOINNGCF_009876415_00820 and CLOINNGCF_009876415_00880 and CLOINNGCF_009876415_00885 and CLOINNGCF_009876415_00890

27. Dipeptide transport via ABC system  gly pro L
   ATP [cytosol] + Gly pro L C7H12N2O3 [extracellular space] + H2O [cytosol] => ADP [cytosol] + Gly pro L C7H12N2O3 [cytosol] + H+ [cytosol] + Phosphate [cytosol]
   Genes: CLOINNGCF_009876415_00820 and CLOINNGCF_009876415_00880 and CLOINNGCF_009876415_00885 and CLOINNGCF_009876415_00890

28. Dipeptide transport via ABC system  cgly
   ATP [cytosol] + Cys Gly [extracellular space] + H2O [cytosol] => ADP [cytosol] + Cys Gly [cytosol] + H+ [cytosol] + Phosphate [cytosol]
   Genes: CLOINNGCF_009876415_00820 and CLOINNGCF_009876415_00880 and CLOINNGCF_009876415_00885 and CLOINNGCF_009876415_00890

29. Dipeptide transport via ABC system  ala glu
   Ala L glu L [extracellular space] + ATP [cytosol] + H2O [cytosol] => ADP [cytosol] + Ala L glu L [cytosol] + H+ [cytosol] + Phosphate [cytosol]
   Genes: CLOINNGCF_009876415_00820 and CLOINNGCF_009876415_00880 and CLOINNGCF_009876415_00885 and CLOINNGCF_009876415_00890

30. Dipeptide transport via ABC system  gly asn
   ATP [cytosol] + Gly asn L [extracellular space] + H2O [cytosol] => ADP [cytosol] + Gly asn L [cytosol] + H+ [cytosol] + Phosphate [cytosol]
   Genes: CLOINNGCF_009876415_00820 and CLOINNGCF_009876415_00880 and CLOINNGCF_009876415_00885 and CLOINNGCF_009876415_00890

31. D-serine transport via proton symport
   H+ [extracellular space] + D-Serine [extracellular space] => H+ [cytosol] + D-Serine [cytosol]
   Genes: CLOINNGCF_009876415_02525

32. Ethanesulfonate transport via ABC system
   ATP [cytosol] + Ethanesulfonate [extracellular space] + H2O [cytosol] => ADP [cytosol] + Ethanesulfonate [cytosol] + H+ [cytosol] + Phosphate [cytosol]
   Genes: CLOINNGCF_009876415_21320

33. Iron (II) transport via ABC system
   ATP [cytosol] + Fe2+ [extracellular space] + H2O [cytosol] => ADP [cytosol] + Fe2+ [cytosol] + H+ [cytosol] + Phosphate [cytosol]
   Genes: CLOINNGCF_009876415_05810 or CLOINNGCF_009876415_08580 or CLOINNGCF_009876415_09060 or CLOINNGCF_009876415_10675 or (CLOINNGCF_009876415_05810 and CLOINNGCF_009876415_05815)

34. Iron (III) transport via ABC system, EC 3.6.3.30
   ATP [cytosol] + Iron (Fe3+) [extracellular space] + H2O [cytosol] => ADP [cytosol] + Iron (Fe3+) [cytosol] + H+ [cytosol] + Phosphate [cytosol]
   Genes: CLOINNGCF_009876415_00340 or CLOINNGCF_009876415_00345 or CLOINNGCF_009876415_00350 or CLOINNGCF_009876415_19435 or (CLOINNGCF_009876415_00340 and CLOINNGCF_009876415_00345) or (CLOINNGCF_009876415_00340 and CLOINNGCF_009876415_00350) or (CLOINNGCF_009876415_00345 and CLOINNGCF_009876415_00350) or (CLOINNGCF_009876415_00340 and CLOINNGCF_009876415_00345 and CLOINNGCF_009876415_00350)

35. Iron  III  dicitrate transport via ABC system
   ATP [cytosol] + 2 Citrate [extracellular space] + Iron (Fe3+) [extracellular space] + H2O [cytosol] => ADP [cytosol] + 2 Citrate [cytosol] + Iron (Fe3+) [cytosol] + H+ [cytosol] + Phosphate [cytosol]
   Genes: CLOINNGCF_009876415_00340 or CLOINNGCF_009876415_00350 or (CLOINNGCF_009876415_00340 and CLOINNGCF_009876415_00350)

36. D-fructose transport via PEP:Pyr PTS
   D-Fructose [extracellular space] + Phosphoenolpyruvate [cytosol] => D-Fructose 1-phosphate [cytosol] + Pyruvate [cytosol]
   Genes: CLOINNGCF_009876415_13050 or CLOINNGCF_009876415_14115 or (CLOINNGCF_009876415_02820 and CLOINNGCF_009876415_02825) or (CLOINNGCF_009876415_04225 and CLOINNGCF_009876415_05135) or (CLOINNGCF_009876415_12305 and CLOINNGCF_009876415_12310) or (CLOINNGCF_009876415_12480 and CLOINNGCF_009876415_12485) or (CLOINNGCF_009876415_01165 and CLOINNGCF_009876415_07455 and CLOINNGCF_009876415_08015) or (CLOINNGCF_009876415_01685 and CLOINNGCF_009876415_01690 and CLOINNGCF_009876415_05850) or (CLOINNGCF_009876415_07455 and CLOINNGCF_009876415_08015 and CLOINNGCF_009876415_10655) or (CLOINNGCF_009876415_07455 and CLOINNGCF_009876415_08015 and CLOINNGCF_009876415_10660) or (CLOINNGCF_009876415_07455 and CLOINNGCF_009876415_08015 and CLOINNGCF_009876415_10665) or (CLOINNGCF_009876415_07455 and CLOINNGCF_009876415_08015 and CLOINNGCF_009876415_13055) or (CLOINNGCF_009876415_07455 and CLOINNGCF_009876415_08015 and CLOINNGCF_009876415_14115) or (CLOINNGCF_009876415_06620 and CLOINNGCF_009876415_06625 and CLOINNGCF_009876415_11275 and CLOINNGCF_009876415_13520) or (CLOINNGCF_009876415_11375 and CLOINNGCF_009876415_16675 and CLOINNGCF_009876415_17220 and CLOINNGCF_009876415_19585) or (CLOINNGCF_009876415_21410 and CLOINNGCF_009876415_21415 and CLOINNGCF_009876415_21420 and CLOINNGCF_009876415_21430) or (CLOINNGCF_009876415_07455 and CLOINNGCF_009876415_08015 and CLOINNGCF_009876415_11270 and CLOINNGCF_009876415_19695 and CLOINNGCF_009876415_19705)

37. Galactitol transport via PEP:Pyr PTS
   Galactitol [extracellular space] + Phosphoenolpyruvate [cytosol] => Galactitol 1-phosphate [cytosol] + Pyruvate [cytosol]
   Genes: (CLOINNGCF_009876415_07455 and CLOINNGCF_009876415_08015) or (CLOINNGCF_009876415_01360 and CLOINNGCF_009876415_03005 and CLOINNGCF_009876415_03015) or (CLOINNGCF_009876415_01360 and CLOINNGCF_009876415_04010 and CLOINNGCF_009876415_16965) or (CLOINNGCF_009876415_01365 and CLOINNGCF_009876415_03005 and CLOINNGCF_009876415_08485) or (CLOINNGCF_009876415_01360 and CLOINNGCF_009876415_03005 and CLOINNGCF_009876415_07455 and CLOINNGCF_009876415_08015 and CLOINNGCF_009876415_16965)

38. D-glucosamine transport via PEP:Pyr PTS
   D-Glucosamine [extracellular space] + Phosphoenolpyruvate [cytosol] => D-Glucosamine 6-phosphate [cytosol] + Pyruvate [cytosol]
   Genes: CLOINNGCF_009876415_08625 or CLOINNGCF_009876415_19365 or (CLOINNGCF_009876415_07455 and CLOINNGCF_009876415_08015) or (CLOINNGCF_009876415_07455 and CLOINNGCF_009876415_08015 and CLOINNGCF_009876415_18275)

39. D-glucose transport via ABC system, EC 3.6.3.17
   ATP [cytosol] + D-Glucose [extracellular space] + H2O [cytosol] => ADP [cytosol] + D-Glucose [cytosol] + H+ [cytosol] + Phosphate [cytosol]
   Genes: CLOINNGCF_009876415_18140 or (CLOINNGCF_009876415_02915 and CLOINNGCF_009876415_17740 and CLOINNGCF_009876415_17745)

40. D-glucose transport via PEP:Pyr PTS
   D-Glucose [extracellular space] + Phosphoenolpyruvate [cytosol] => D-Glucose 6-phosphate [cytosol] + Pyruvate [cytosol]
   Genes: CLOINNGCF_009876415_14745 or CLOINNGCF_009876415_16030 or CLOINNGCF_009876415_18835 or CLOINNGCF_009876415_19365 or (CLOINNGCF_009876415_13440 and CLOINNGCF_009876415_18825) or (CLOINNGCF_009876415_07455 and CLOINNGCF_009876415_08015 and CLOINNGCF_009876415_10655) or (CLOINNGCF_009876415_07455 and CLOINNGCF_009876415_08015 and CLOINNGCF_009876415_10660) or (CLOINNGCF_009876415_07455 and CLOINNGCF_009876415_08015 and CLOINNGCF_009876415_10665) or (CLOINNGCF_009876415_07455 and CLOINNGCF_009876415_08015 and CLOINNGCF_009876415_12460) or (CLOINNGCF_009876415_07455 and CLOINNGCF_009876415_08015 and CLOINNGCF_009876415_10645 and CLOINNGCF_009876415_12460)

41. L-glutamine transport via ABC system, EC 3.6.3.21
   ATP [cytosol] + L-Glutamine [extracellular space] + H2O [cytosol] => ADP [cytosol] + L-Glutamine [cytosol] + H+ [cytosol] + Phosphate [cytosol]
   Genes: CLOINNGCF_009876415_02640 or CLOINNGCF_009876415_05205 or CLOINNGCF_009876415_05210 or CLOINNGCF_009876415_06150 or CLOINNGCF_009876415_16090

42. L-glutamate transport via ABC system, EC 3.6.3.21
   ATP [cytosol] + L-Glutamate [extracellular space] + H2O [cytosol] => ADP [cytosol] + L-Glutamate [cytosol] + H+ [cytosol] + Phosphate [cytosol]
   Genes: CLOINNGCF_009876415_02640 or CLOINNGCF_009876415_05205 or CLOINNGCF_009876415_05210 or CLOINNGCF_009876415_06150 or (CLOINNGCF_009876415_06145 and CLOINNGCF_009876415_21470)

43. Na+/glutamate symport
   L-Glutamate [extracellular space] + Sodium [extracellular space] => L-Glutamate [cytosol] + Sodium [cytosol]
   Genes: CLOINNGCF_009876415_19410

44. Glycine betaine transport via ABC system
   ATP [cytosol] + Glycine betaine [extracellular space] + H2O [cytosol] => ADP [cytosol] + Glycine betaine [cytosol] + H+ [cytosol] + Phosphate [cytosol]
   Genes: CLOINNGCF_009876415_03175 or CLOINNGCF_009876415_15380 or CLOINNGCF_009876415_16210 or (CLOINNGCF_009876415_15380 and CLOINNGCF_009876415_20945 and CLOINNGCF_009876415_20950)

45. Sn-Glycerol 3-phosphate transport via ABC system, EC 3.6.3.20
   ATP [cytosol] + Glycerol 3-phosphate [extracellular space] + H2O [cytosol] => ADP [cytosol] + Glycerol 3-phosphate [cytosol] + H+ [cytosol] + Phosphate [cytosol]
   Genes: CLOINNGCF_009876415_02915

46. Gly-Cys ABC transporters
   ATP [cytosol] + Gly-Cys [extracellular space] + H2O [cytosol] => ADP [cytosol] + Gly-Cys [cytosol] + Phosphate [cytosol]

47. Dipeptide transport via ABC system gly-gln
   ATP [cytosol] + Gly-Gln [extracellular space] + H2O [cytosol] => ADP [cytosol] + Gly-Gln [cytosol] + H+ [cytosol] + Phosphate [cytosol]

48. Tripeptide transport
   ATP [cytosol] + Glycine-glycine-glutamine tripeptide [extracellular space] + H2O [cytosol] => ADP [cytosol] + Glycine-glycine-glutamine tripeptide [cytosol] + H+ [cytosol] + Phosphate [cytosol]

49. Gly-Leu ABC transporters
   ATP [cytosol] + Gly-Leu [extracellular space] + H2O [cytosol] => ADP [cytosol] + Gly-Leu [cytosol] + Phosphate [cytosol]

50. Dipeptide transport via ABC system gly-met
   ATP [cytosol] + Gly-Met [extracellular space] + H2O [cytosol] => ADP [cytosol] + Gly-Met [cytosol] + H+ [cytosol] + Phosphate [cytosol]

51. Gly-Phe ABC transporters
   ATP [cytosol] + Gly-Phe [extracellular space] + H2O [cytosol] => ADP [cytosol] + Gly-Phe [cytosol] + Phosphate [cytosol]

52. Gly-Try ABC transporters
   ATP [cytosol] + Gly-Tyr [extracellular space] + H2O [cytosol] => ADP [cytosol] + Gly-Tyr [cytosol] + Phosphate [cytosol]

53. Glutathione transport
   ATP [cytosol] + Reduced glutathione [extracellular space] + H2O [cytosol] => ADP [cytosol] + Reduced glutathione [cytosol] + H+ [cytosol] + Phosphate [cytosol]
   Genes: CLOINNGCF_009876415_07990 or CLOINNGCF_009876415_16090 or CLOINNGCF_009876415_21470

54. H2s transport (diffusion)
   Hydrogen sulfide [cytosol] <=> Hydrogen sulfide [extracellular space]
   Genes: none (spontaneous)

55. L-histidine transport via ABC system, EC 3.6.3.21
   ATP [cytosol] + H2O [cytosol] + L-Histidine [extracellular space] => ADP [cytosol] + H+ [cytosol] + L-Histidine [cytosol] + Phosphate [cytosol]
   Genes: CLOINNGCF_009876415_02640 or CLOINNGCF_009876415_05205 or CLOINNGCF_009876415_05210 or CLOINNGCF_009876415_06150

56. Hydroquinone transport inout via proton symport
   H+ [extracellular space] + Hydroquinone [extracellular space] <=> H+ [cytosol] + Hydroquinone [cytosol]

57. L-isoleucine transport via ABC system
   ATP [cytosol] + H2O [cytosol] + L-Isoleucine [extracellular space] => ADP [cytosol] + H+ [cytosol] + L-Isoleucine [cytosol] + Phosphate [cytosol]
   Genes: CLOINNGCF_009876415_02640 or CLOINNGCF_009876415_05205 or CLOINNGCF_009876415_05210 or CLOINNGCF_009876415_06150 or (CLOINNGCF_009876415_00900 and CLOINNGCF_009876415_00905 and CLOINNGCF_009876415_00910 and CLOINNGCF_009876415_00915 and CLOINNGCF_009876415_00920)

58. L isoleucine reversible transport via proton symport
   H+ [extracellular space] + L-Isoleucine [extracellular space] => H+ [cytosol] + L-Isoleucine [cytosol]
   Genes: CLOINNGCF_009876415_18130 or CLOINNGCF_009876415_20050 or (CLOINNGCF_009876415_18125 and CLOINNGCF_009876415_18130)

59. Inositol transport in via ABC transport
   ATP [cytosol] + H2O [cytosol] + Myo-Inositol [extracellular space] => ADP [cytosol] + H+ [cytosol] + Myo-Inositol [cytosol] + Phosphate [cytosol]
   Genes: CLOINNGCF_009876415_18140

60. Potassium ABC transporter, EC 3.6.3.10, 3.6.3.12
   ATP [cytosol] + H2O [cytosol] + Potassium [extracellular space] => ADP [cytosol] + H+ [cytosol] + Potassium [cytosol] + Phosphate [cytosol]
   Genes: CLOINNGCF_009876415_05515 or (CLOINNGCF_009876415_05505 and CLOINNGCF_009876415_05510)

61. Potassium transport via uniport (facilitated diffusion)
   Potassium [extracellular space] <=> Potassium [cytosol]
   Genes: CLOINNGCF_009876415_05480 or CLOINNGCF_009876415_20375 or (CLOINNGCF_009876415_05485 and CLOINNGCF_009876415_05490)

62. L-leucine transport via ABC system
   ATP [cytosol] + H2O [cytosol] + L-Leucine [extracellular space] => ADP [cytosol] + H+ [cytosol] + L-Leucine [cytosol] + Phosphate [cytosol]
   Genes: CLOINNGCF_009876415_02640 or CLOINNGCF_009876415_05205 or CLOINNGCF_009876415_05210 or CLOINNGCF_009876415_06150 or (CLOINNGCF_009876415_00900 and CLOINNGCF_009876415_00905 and CLOINNGCF_009876415_00910 and CLOINNGCF_009876415_00915 and CLOINNGCF_009876415_00920)

63. L leucine reversible transport via proton symport
   H+ [extracellular space] + L-Leucine [extracellular space] => H+ [cytosol] + L-Leucine [cytosol]
   Genes: CLOINNGCF_009876415_18130 or CLOINNGCF_009876415_20050 or (CLOINNGCF_009876415_18125 and CLOINNGCF_009876415_18130)

64. Tripeptide transport
   ATP [cytosol] + H2O [cytosol] + Lysine-glutamine-glycine tripeptide [extracellular space] => ADP [cytosol] + H+ [cytosol] + Lysine-glutamine-glycine tripeptide [cytosol] + Phosphate [cytosol]

65. MALTHPabc
   ATP [cytosol] + H2O [cytosol] + Maltoheptaose [extracellular space] => ADP [cytosol] + H+ [cytosol] + Maltoheptaose [cytosol] + Phosphate [cytosol]
   Genes: CLOINNGCF_009876415_18140

66. Maltohexaose transport via ABC system
   ATP [cytosol] + H2O [cytosol] + Maltohexaose [extracellular space] => ADP [cytosol] + H+ [cytosol] + Maltohexaose [cytosol] + Phosphate [cytosol]
   Genes: CLOINNGCF_009876415_18010

67. Maltotriose transport via ABC system, EC 3.6.3
   ATP [cytosol] + H2O [cytosol] + Maltotriose [extracellular space] => ADP [cytosol] + H+ [cytosol] + Maltotriose [cytosol] + Phosphate [cytosol]
   Genes: CLOINNGCF_009876415_18010

68. Maltose transport via ABC system, EC 3.6.3.19
   ATP [cytosol] + H2O [cytosol] + Maltose [extracellular space] => ADP [cytosol] + H+ [cytosol] + Maltose [cytosol] + Phosphate [cytosol]
   Genes: CLOINNGCF_009876415_18010 or CLOINNGCF_009876415_18025 or CLOINNGCF_009876415_18140 or (CLOINNGCF_009876415_02915 and CLOINNGCF_009876415_17740 and CLOINNGCF_009876415_17745)

69. Maltose transport via PEP:Pyr PTS
   Maltose [extracellular space] + Phosphoenolpyruvate [cytosol] => Maltose 6'-phosphate [cytosol] + Pyruvate [cytosol]
   Genes: (CLOINNGCF_009876415_13440 and CLOINNGCF_009876415_18825) or (CLOINNGCF_009876415_04070 and CLOINNGCF_009876415_07455 and CLOINNGCF_009876415_08015) or (CLOINNGCF_009876415_07455 and CLOINNGCF_009876415_08015 and CLOINNGCF_009876415_10645 and CLOINNGCF_009876415_12460)

70. Malate HNa lactate antiporter
   2 H+ [extracellular space] + L-Lactate [cytosol] + L-Malate [extracellular space] + Sodium [cytosol] => 2 H+ [cytosol] + L-Lactate [extracellular space] + L-Malate [cytosol] + Sodium [extracellular space]
   Genes: CLOINNGCF_009876415_19500

71. Na+/malate symporter
   L-Malate [extracellular space] + Sodium [extracellular space] => L-Malate [periplasm] + Sodium [periplasm]

72. D-mannose transport via PEP:Pyr PTS
   D-Mannose [extracellular space] + Phosphoenolpyruvate [cytosol] => D-Mannose 6-phosphate [cytosol] + Pyruvate [cytosol]
   Genes: (CLOINNGCF_009876415_00775 and CLOINNGCF_009876415_12480) or (CLOINNGCF_009876415_02820 and CLOINNGCF_009876415_12480) or (CLOINNGCF_009876415_04225 and CLOINNGCF_009876415_05135) or (CLOINNGCF_009876415_01685 and CLOINNGCF_009876415_01690 and CLOINNGCF_009876415_05850) or (CLOINNGCF_009876415_07455 and CLOINNGCF_009876415_08015 and CLOINNGCF_009876415_10655) or (CLOINNGCF_009876415_07455 and CLOINNGCF_009876415_08015 and CLOINNGCF_009876415_10660) or (CLOINNGCF_009876415_07455 and CLOINNGCF_009876415_08015 and CLOINNGCF_009876415_10665) or (CLOINNGCF_009876415_07455 and CLOINNGCF_009876415_08015 and CLOINNGCF_009876415_19015) or (CLOINNGCF_009876415_02825 and CLOINNGCF_009876415_07455 and CLOINNGCF_009876415_08015 and CLOINNGCF_009876415_12460) or (CLOINNGCF_009876415_06620 and CLOINNGCF_009876415_06625 and CLOINNGCF_009876415_11275 and CLOINNGCF_009876415_13520) or (CLOINNGCF_009876415_11375 and CLOINNGCF_009876415_16675 and CLOINNGCF_009876415_17220 and CLOINNGCF_009876415_19585) or (CLOINNGCF_009876415_21410 and CLOINNGCF_009876415_21415 and CLOINNGCF_009876415_21420 and CLOINNGCF_009876415_21430)

73. L-Methionine S-oxide transport via ABC system
   ATP [cytosol] + H2O [cytosol] + L-Methionine Sulfoxide [extracellular space] => ADP [cytosol] + H+ [cytosol] + L-Methionine Sulfoxide [cytosol] + Phosphate [cytosol]
   Genes: CLOINNGCF_009876415_05750

74. L-Methionine R-oxide transport via ABC system
   ATP [cytosol] + H2O [cytosol] + L-methionine-R-sulfoxide [extracellular space] => ADP [cytosol] + H+ [cytosol] + L-methionine-R-sulfoxide [cytosol] + Phosphate [cytosol]
   Genes: CLOINNGCF_009876415_05750

75. L methionine S oxide transport via ABC system
   ATP [cytosol] + H2O [cytosol] + L Methionine S oxide [extracellular space] => ADP [cytosol] + H+ [cytosol] + L Methionine S oxide [cytosol] + Phosphate [cytosol]
   Genes: CLOINNGCF_009876415_05760 or CLOINNGCF_009876415_06150

76. L-methionine transport via ABC system
   ATP [cytosol] + H2O [cytosol] + L-Methionine [extracellular space] => ADP [cytosol] + H+ [cytosol] + L-Methionine [cytosol] + Phosphate [cytosol]
   Genes: CLOINNGCF_009876415_02640 or CLOINNGCF_009876415_05205 or CLOINNGCF_009876415_05210 or CLOINNGCF_009876415_05760 or CLOINNGCF_009876415_06150 or CLOINNGCF_009876415_07400 or (CLOINNGCF_009876415_05750 and CLOINNGCF_009876415_07400) or (CLOINNGCF_009876415_05755 and CLOINNGCF_009876415_05760)

77. Magnesium transport in/out via permease (no H+)
   Magnesium [cytosol] <=> Magnesium [extracellular space]
   Genes: CLOINNGCF_009876415_02510 or CLOINNGCF_009876415_04870 or CLOINNGCF_009876415_05570 or CLOINNGCF_009876415_06380 or CLOINNGCF_009876415_09875 or CLOINNGCF_009876415_15975

78. Mannitol transport via PEP:Pyr PTS
   D-Mannitol [extracellular space] + Phosphoenolpyruvate [cytosol] => D-Mannitol 1-phosphate [cytosol] + Pyruvate [cytosol]
   Genes: CLOINNGCF_009876415_14645 or (CLOINNGCF_009876415_07455 and CLOINNGCF_009876415_08015) or (CLOINNGCF_009876415_07455 and CLOINNGCF_009876415_08015 and CLOINNGCF_009876415_14645) or (CLOINNGCF_009876415_07455 and CLOINNGCF_009876415_08015 and CLOINNGCF_009876415_14650)

79. Manganese transport via ABC system, EC 3.6.3.35
   ATP [cytosol] + H2O [cytosol] + Manganese [extracellular space] => ADP [cytosol] + H+ [cytosol] + Manganese [cytosol] + Phosphate [cytosol]
   Genes: CLOINNGCF_009876415_00350 or CLOINNGCF_009876415_16355

80. Methanesulfonate transport via ABC system
   ATP [cytosol] + H2O [cytosol] + Methanesulfonate [extracellular space] => ADP [cytosol] + H+ [cytosol] + Methanesulfonate [cytosol] + Phosphate [cytosol]
   Genes: CLOINNGCF_009876415_21320

81. Sodium proton antiporter (H:NA is 2)
   2 H+ [extracellular space] + Sodium [cytosol] => 2 H+ [cytosol] + Sodium [extracellular space]
   Genes: CLOINNGCF_009876415_10135

82. Ammonia ireversible transport (periplasm)
   H+ [periplasm] + Ammonium [periplasm] => H+ [cytosol] + Ammonium [cytosol]
   Genes: CLOINNGCF_009876415_09640

83. Phosphate transport via ABC system, EC 3.6.3.27
   ATP [cytosol] + H2O [cytosol] + Phosphate [extracellular space] => ADP [cytosol] + H+ [cytosol] + 2 Phosphate [cytosol]
   Genes: CLOINNGCF_009876415_11175 or CLOINNGCF_009876415_11845 or CLOINNGCF_009876415_14960 or CLOINNGCF_009876415_14965 or CLOINNGCF_009876415_14970 or (CLOINNGCF_009876415_14955 and CLOINNGCF_009876415_14970)

84. Tripeptide Opp3 transport
   ATP [cytosol] + H2O [cytosol] + Proline-histidine-glutamine tripeptide [extracellular space] => ADP [cytosol] + H+ [cytosol] + Phosphate [cytosol] + Proline-histidine-glutamine tripeptide [cytosol]
   Genes: CLOINNGCF_009876415_00880

85. L-proline transport via ABC system
   ATP [cytosol] + H2O [cytosol] + L-Proline [extracellular space] => ADP [cytosol] + H+ [cytosol] + Phosphate [cytosol] + L-Proline [cytosol]
   Genes: CLOINNGCF_009876415_02640 or CLOINNGCF_009876415_05205 or CLOINNGCF_009876415_05210 or CLOINNGCF_009876415_06150 or CLOINNGCF_009876415_15380 or (CLOINNGCF_009876415_13760 and CLOINNGCF_009876415_15385)

86. Putrescine transport via ABC system, EC 3.6.3.31
   ATP [cytosol] + H2O [cytosol] + Putrescine [extracellular space] => ADP [cytosol] + H+ [cytosol] + Phosphate [cytosol] + Putrescine [cytosol]
   Genes: CLOINNGCF_009876415_19435 or CLOINNGCF_009876415_20435 or (CLOINNGCF_009876415_18410 and CLOINNGCF_009876415_19335) or (CLOINNGCF_009876415_18410 and CLOINNGCF_009876415_19435) or (CLOINNGCF_009876415_18410 and CLOINNGCF_009876415_18415 and CLOINNGCF_009876415_18420)

87. Riboflavin transport in via proton symport
   H+ [extracellular space] + Riboflavin C17H20N4O6 [extracellular space] => H+ [cytosol] + Riboflavin C17H20N4O6 [cytosol]
   Genes: CLOINNGCF_009876415_18480 or (CLOINNGCF_009876415_19390 and CLOINNGCF_009876415_19395 and CLOINNGCF_009876415_19400)

88. Salicin transport via PEP:Pyr PTS
   Phosphoenolpyruvate [cytosol] + Salicin [extracellular space] => Pyruvate [cytosol] + Salicin 6-phosphate [cytosol]
   Genes: CLOINNGCF_009876415_01515 or (CLOINNGCF_009876415_07455 and CLOINNGCF_009876415_08015) or (CLOINNGCF_009876415_07455 and CLOINNGCF_009876415_08015 and CLOINNGCF_009876415_19365)

89. Tripeptide transport
   ATP [cytosol] + H2O [cytosol] + Serine-glutamine-glycine tripeptide [extracellular space] => ADP [cytosol] + H+ [cytosol] + Phosphate [cytosol] + Serine-glutamine-glycine tripeptide [cytosol]
   Genes: CLOINNGCF_009876415_00880

90. Siderophore Mediated Iron Acquisition: Staphyloferrin B transport via ABC
   ATP [cytosol] + H2O [cytosol] + Iron bound extracellular staphyloferrin A [extracellular space] => ADP [cytosol] + Fe2+ [cytosol] + H+ [cytosol] + Phosphate [cytosol] + Staphyloferrin A [cytosol]
   Genes: CLOINNGCF_009876415_09060

91. Siderophore Mediated Iron Acquisition: Staphyloferrin A export
   ATP [cytosol] + H2O [cytosol] + Staphyloferrin A [cytosol] => ADP [cytosol] + H+ [cytosol] + Phosphate [cytosol] + Staphyloferrin A [extracellular space]
   Genes: CLOINNGCF_009876415_09060

92. STFRNAt
   Staphyloferrin A [cytosol] => Staphyloferrin A [extracellular space]
   Genes: CLOINNGCF_009876415_18445

93. Sulfate transport in via proton symport
   H+ [extracellular space] + Sulfate [extracellular space] => H+ [cytosol] + Sulfate [cytosol]
   Genes: CLOINNGCF_009876415_05465

94. Spermidine transport via ABC system, EC 3.6.3.31
   ATP [cytosol] + H2O [cytosol] + Spermidine [extracellular space] => ADP [cytosol] + H+ [cytosol] + Phosphate [cytosol] + Spermidine [cytosol]
   Genes: CLOINNGCF_009876415_18410 or CLOINNGCF_009876415_18420 or CLOINNGCF_009876415_20435 or (CLOINNGCF_009876415_18410 and CLOINNGCF_009876415_19335) or (CLOINNGCF_009876415_18410 and CLOINNGCF_009876415_19435)

95. Sucrose transport via PEP:Pyr PTS
   Phosphoenolpyruvate [cytosol] + Sucrose [extracellular space] => Pyruvate [cytosol] + Sucrose 6-phosphate [cytosol]
   Genes: CLOINNGCF_009876415_08625 or (CLOINNGCF_009876415_07455 and CLOINNGCF_009876415_08015) or (CLOINNGCF_009876415_07455 and CLOINNGCF_009876415_08015 and CLOINNGCF_009876415_18275)

96. Sulfate transport via ABC system, EC 3.6.3.25
   ATP [cytosol] + H2O [cytosol] + Sulfate [extracellular space] => ADP [cytosol] + H+ [cytosol] + Phosphate [cytosol] + Sulfate [cytosol]
   Genes: CLOINNGCF_009876415_06555 or CLOINNGCF_009876415_19435 or CLOINNGCF_009876415_20435

97. Sulfur diffusion
   Sulfur [extracellular space] <=> Sulfur [cytosol]
   Genes: none (spontaneous)

98. Trehalose transport via PEP:Pyr PTS, EC 2.7.1.69
   Phosphoenolpyruvate [cytosol] + Trehalose [extracellular space] => Pyruvate [cytosol] + Alpha,alpha'-Trehalose 6-phosphate [cytosol]
   Genes: CLOINNGCF_009876415_07455 and CLOINNGCF_009876415_08015

99. Uracil transport in via proton symport
   H+ [extracellular space] + Uracil [extracellular space] => H+ [cytosol] + Uracil [cytosol]
   Genes: CLOINNGCF_009876415_12125

100. L-valine transport via ABC system
   ATP [cytosol] + H2O [cytosol] + L-Valine [extracellular space] => ADP [cytosol] + H+ [cytosol] + Phosphate [cytosol] + L-Valine [cytosol]
   Genes: CLOINNGCF_009876415_02640 or CLOINNGCF_009876415_05205 or CLOINNGCF_009876415_05210 or CLOINNGCF_009876415_06150 or (CLOINNGCF_009876415_00900 and CLOINNGCF_009876415_00905 and CLOINNGCF_009876415_00910 and CLOINNGCF_009876415_00915 and CLOINNGCF_009876415_00920)

101. L valine reversible transport via proton symport
   H+ [extracellular space] + L-Valine [extracellular space] => H+ [cytosol] + L-Valine [cytosol]
   Genes: CLOINNGCF_009876415_18130 or CLOINNGCF_009876415_20050 or (CLOINNGCF_009876415_18125 and CLOINNGCF_009876415_18130)

102. Xanthine transport in via proton symport
   H+ [extracellular space] + Xanthine [extracellular space] => H+ [cytosol] + Xanthine [cytosol]
   Genes: CLOINNGCF_009876415_00330

103. D-xylose transport via ABC system
   ATP [cytosol] + H2O [cytosol] + D-Xylose [extracellular space] => ADP [cytosol] + H+ [cytosol] + Phosphate [cytosol] + D-Xylose [cytosol]
   Genes: (CLOINNGCF_009876415_09435 and CLOINNGCF_009876415_09445) or (CLOINNGCF_009876415_07995 and CLOINNGCF_009876415_08000 and CLOINNGCF_009876415_08005)

104. D-xylose transport in via proton symport
   H+ [extracellular space] + D-Xylose [extracellular space] => H+ [cytosol] + D-Xylose [cytosol]
   Genes: CLOINNGCF_009876415_18030

105. Zinc transport via ABC system, EC 3.6.3.5
   ATP [cytosol] + H2O [cytosol] + Zinc [extracellular space] => ADP [cytosol] + H+ [cytosol] + Phosphate [cytosol] + Zinc [cytosol]
   Genes: CLOINNGCF_009876415_02545 or CLOINNGCF_009876415_07955 or CLOINNGCF_009876415_08075 or CLOINNGCF_009876415_14610 or CLOINNGCF_009876415_15305 or (CLOINNGCF_009876415_07985 and CLOINNGCF_009876415_14610) or (CLOINNGCF_009876415_15305 and CLOINNGCF_009876415_21775)

106. Facilitated diffusion
   Folate [extracellular space] => Folate [cytosol]
   Genes: CLOINNGCF_009876415_19390 and CLOINNGCF_009876415_19395 and CLOINNGCF_009876415_19400

107. Acetoin transport via ABC system
   R Acetoin [extracellular space] + ATP [cytosol] + H2O [cytosol] => R Acetoin [cytosol] + ADP [cytosol] + H+ [cytosol] + Phosphate [cytosol]
   Genes: CLOINNGCF_009876415_15885 or (CLOINNGCF_009876415_04035 and CLOINNGCF_009876415_08710 and CLOINNGCF_009876415_15880)

108. Acetoin efflux  via ABC system
   R Acetoin [cytosol] + ATP [cytosol] + H2O [cytosol] => R Acetoin [extracellular space] + ADP [cytosol] + H+ [cytosol] + Phosphate [cytosol]
   Genes: CLOINNGCF_009876415_04035 and CLOINNGCF_009876415_08710 and CLOINNGCF_009876415_15880

109. Choline transport via ABC system
   ATP [cytosol] + Choline [extracellular space] + H2O [cytosol] => ADP [cytosol] + Choline [cytosol] + H+ [cytosol] + Phosphate [cytosol]
   Genes: CLOINNGCF_009876415_03175 or CLOINNGCF_009876415_15380 or CLOINNGCF_009876415_16210 or (CLOINNGCF_009876415_15380 and CLOINNGCF_009876415_20945 and CLOINNGCF_009876415_20950)

110. T00114b
   ATP [cytosol] + Choline [cytosol] + H2O [cytosol] => ADP [cytosol] + Choline [extracellular space] + H+ [cytosol] + Phosphate [cytosol]

111. Cobalt (Co+2) transport via diffusion (extracellular to cytoplasm)
   Co2+ [cytosol] <=> Co2+ [extracellular space]
   Genes: CLOINNGCF_009876415_02510 or CLOINNGCF_009876415_05570 or CLOINNGCF_009876415_06380

112. Cobalt transport via ABC system
   ATP [cytosol] + Co2+ [extracellular space] + H2O [cytosol] => ADP [cytosol] + Co2+ [cytosol] + H+ [cytosol] + Phosphate [cytosol]
   Genes: (CLOINNGCF_009876415_07985 and CLOINNGCF_009876415_14610) or (CLOINNGCF_009876415_14430 and CLOINNGCF_009876415_14435) or (CLOINNGCF_009876415_19390 and CLOINNGCF_009876415_19395 and CLOINNGCF_009876415_19400)

113. Copper transport via ABC system, EC 3.6.3.4
   ATP [cytosol] + Copper [extracellular space] + H2O [cytosol] => ADP [cytosol] + Copper [cytosol] + H+ [cytosol] + Phosphate [cytosol]
   Genes: CLOINNGCF_009876415_10700 or CLOINNGCF_009876415_17885

114. Copper export via ATPase, EC 3.6.3.4
   ATP [cytosol] + Copper [cytosol] + H2O [cytosol] => ADP [cytosol] + Copper [extracellular space] + H+ [cytosol] + Phosphate [cytosol]
   Genes: CLOINNGCF_009876415_10700 or CLOINNGCF_009876415_20510

115. D-methionine transport via ABC system
   ATP [cytosol] + H2O [cytosol] + D-Methionine [extracellular space] => ADP [cytosol] + H+ [cytosol] + D-Methionine [cytosol] + Phosphate [cytosol]
   Genes: CLOINNGCF_009876415_05760 or CLOINNGCF_009876415_06150 or CLOINNGCF_009876415_07400 or (CLOINNGCF_009876415_05750 and CLOINNGCF_009876415_07385) or (CLOINNGCF_009876415_05750 and CLOINNGCF_009876415_07400) or (CLOINNGCF_009876415_05755 and CLOINNGCF_009876415_05760)

116. Methionine antiporter
   H+ [extracellular space] + D-Methionine [cytosol] => H+ [cytosol] + D-Methionine [extracellular space]
   Genes: CLOINNGCF_009876415_07340

117. Nickel transport via ABC system, EC 3.6.3.24
   ATP [cytosol] + H2O [cytosol] + Nickel [extracellular space] => ADP [cytosol] + H+ [cytosol] + Nickel [cytosol] + Phosphate [cytosol]
   Genes: CLOINNGCF_009876415_07385 or CLOINNGCF_009876415_14610 or (CLOINNGCF_009876415_07985 and CLOINNGCF_009876415_14610)

118. Nickel transport in/out via permease(noH+)
   Nickel [cytosol] <=> Nickel [extracellular space]
   Genes: CLOINNGCF_009876415_05570

119. D-ribose transport via ABC system, EC 3.6.3.17
   ATP [cytosol] + H2O [cytosol] + D-Ribose [extracellular space] => ADP [cytosol] + H+ [cytosol] + Phosphate [cytosol] + D-Ribose [cytosol]
   Genes: CLOINNGCF_009876415_08695 or CLOINNGCF_009876415_09440 or CLOINNGCF_009876415_09445 or CLOINNGCF_009876415_18140 or (CLOINNGCF_009876415_02900 and CLOINNGCF_009876415_09445) or (CLOINNGCF_009876415_02900 and CLOINNGCF_009876415_09435 and CLOINNGCF_009876415_09445) or (CLOINNGCF_009876415_02915 and CLOINNGCF_009876415_17740 and CLOINNGCF_009876415_17745)

120. D ribose transport out via ABC system
   ATP [cytosol] + H2O [cytosol] + D-Ribose [cytosol] => ADP [cytosol] + H+ [cytosol] + Phosphate [cytosol] + D-Ribose [extracellular space]
   Genes: CLOINNGCF_009876415_02900 and CLOINNGCF_009876415_09445

Boundary reactions, extracellular space, both ways: 4-Hydroxy-benzyl alcohol; Chloride.

Genes: CLOINNGCF_009876415_18835, CLOINNGCF_009876415_07455, CLOINNGCF_009876415_08015, CLOINNGCF_009876415_12460, CLOINNGCF_009876415_15885, CLOINNGCF_009876415_04035, CLOINNGCF_009876415_08710, CLOINNGCF_009876415_15880, CLOINNGCF_009876415_02640, CLOINNGCF_009876415_05205, CLOINNGCF_009876415_05210, CLOINNGCF_009876415_06150, CLOINNGCF_009876415_00900, CLOINNGCF_009876415_00905, CLOINNGCF_009876415_00910, CLOINNGCF_009876415_00915, CLOINNGCF_009876415_00920, CLOINNGCF_009876415_01515, CLOINNGCF_009876415_19365, CLOINNGCF_009876415_17740, CLOINNGCF_009876415_17745, CLOINNGCF_009876415_18030, CLOINNGCF_009876415_04250, CLOINNGCF_009876415_04255, CLOINNGCF_009876415_06145, CLOINNGCF_009876415_21470, CLOINNGCF_009876415_05170, CLOINNGCF_009876415_19390, CLOINNGCF_009876415_19395, CLOINNGCF_009876415_19400, CLOINNGCF_009876415_12120, CLOINNGCF_009876415_02545, CLOINNGCF_009876415_03175, CLOINNGCF_009876415_15380, CLOINNGCF_009876415_16210, CLOINNGCF_009876415_20945, CLOINNGCF_009876415_20950, CLOINNGCF_009876415_02510, CLOINNGCF_009876415_05570, CLOINNGCF_009876415_06380, CLOINNGCF_009876415_07985, CLOINNGCF_009876415_14610, CLOINNGCF_009876415_14430, CLOINNGCF_009876415_14435, CLOINNGCF_009876415_16090, CLOINNGCF_009876415_10700, CLOINNGCF_009876415_17885, CLOINNGCF_009876415_20510, CLOINNGCF_009876415_02525, CLOINNGCF_009876415_03555, CLOINNGCF_009876415_00820, CLOINNGCF_009876415_00880, CLOINNGCF_009876415_00885, CLOINNGCF_009876415_00890, CLOINNGCF_009876415_21320, CLOINNGCF_009876415_05810, CLOINNGCF_009876415_08580, CLOINNGCF_009876415_09060, CLOINNGCF_009876415_10675, CLOINNGCF_009876415_05815, CLOINNGCF_009876415_00340, CLOINNGCF_009876415_00345, CLOINNGCF_009876415_00350, CLOINNGCF_009876415_19435, CLOINNGCF_009876415_13050, CLOINNGCF_009876415_14115, CLOINNGCF_009876415_02820, CLOINNGCF_009876415_02825, CLOINNGCF_009876415_04225, CLOINNGCF_009876415_05135, CLOINNGCF_009876415_12305, CLOINNGCF_009876415_12310, CLOINNGCF_009876415_12480, CLOINNGCF_009876415_12485, CLOINNGCF_009876415_01165, CLOINNGCF_009876415_01685, CLOINNGCF_009876415_01690, CLOINNGCF_009876415_05850, CLOINNGCF_009876415_10655, CLOINNGCF_009876415_10660, CLOINNGCF_009876415_10665, CLOINNGCF_009876415_13055, CLOINNGCF_009876415_06620, CLOINNGCF_009876415_06625, CLOINNGCF_009876415_11275, CLOINNGCF_009876415_13520, CLOINNGCF_009876415_11375, CLOINNGCF_009876415_16675, CLOINNGCF_009876415_17220, CLOINNGCF_009876415_19585, CLOINNGCF_009876415_21410, CLOINNGCF_009876415_21415, CLOINNGCF_009876415_21420, CLOINNGCF_009876415_21430, CLOINNGCF_009876415_11270, CLOINNGCF_009876415_19695, CLOINNGCF_009876415_19705, CLOINNGCF_009876415_01360, CLOINNGCF_009876415_03005, CLOINNGCF_009876415_03015, CLOINNGCF_009876415_04010, CLOINNGCF_009876415_16965, CLOINNGCF_009876415_01365, CLOINNGCF_009876415_08485, CLOINNGCF_009876415_08625, CLOINNGCF_009876415_18275, CLOINNGCF_009876415_18140, CLOINNGCF_009876415_02915, CLOINNGCF_009876415_14745, CLOINNGCF_009876415_16030, CLOINNGCF_009876415_13440, CLOINNGCF_009876415_18825, CLOINNGCF_009876415_10645, CLOINNGCF_009876415_19410, CLOINNGCF_009876415_07990, CLOINNGCF_009876415_18130, CLOINNGCF_009876415_20050, CLOINNGCF_009876415_18125, CLOINNGCF_009876415_05515, CLOINNGCF_009876415_05505, CLOINNGCF_009876415_05510, CLOINNGCF_009876415_05480, CLOINNGCF_009876415_20375, CLOINNGCF_009876415_05485, CLOINNGCF_009876415_05490, CLOINNGCF_009876415_18010, CLOINNGCF_009876415_18025, CLOINNGCF_009876415_04070, CLOINNGCF_009876415_19500, CLOINNGCF_009876415_00775, CLOINNGCF_009876415_19015, CLOINNGCF_009876415_05760, CLOINNGCF_009876415_07400, CLOINNGCF_009876415_05750, CLOINNGCF_009876415_07385, CLOINNGCF_009876415_05755, CLOINNGCF_009876415_07340, CLOINNGCF_009876415_04870, CLOINNGCF_009876415_09875, CLOINNGCF_009876415_15975, CLOINNGCF_009876415_14645, CLOINNGCF_009876415_14650, CLOINNGCF_009876415_16355, CLOINNGCF_009876415_10135, CLOINNGCF_009876415_09640, CLOINNGCF_009876415_11175, CLOINNGCF_009876415_11845, CLOINNGCF_009876415_14960, CLOINNGCF_009876415_14965, CLOINNGCF_009876415_14970, CLOINNGCF_009876415_14955, CLOINNGCF_009876415_13760, CLOINNGCF_009876415_15385, CLOINNGCF_009876415_20435, CLOINNGCF_009876415_18410, CLOINNGCF_009876415_19335, CLOINNGCF_009876415_18415, CLOINNGCF_009876415_18420, CLOINNGCF_009876415_18480, CLOINNGCF_009876415_08695, CLOINNGCF_009876415_09440, CLOINNGCF_009876415_09445, CLOINNGCF_009876415_02900, CLOINNGCF_009876415_09435, CLOINNGCF_009876415_05465, CLOINNGCF_009876415_18445, CLOINNGCF_009876415_06555, CLOINNGCF_009876415_12125, CLOINNGCF_009876415_00330, CLOINNGCF_009876415_07995, CLOINNGCF_009876415_08000, CLOINNGCF_009876415_08005, CLOINNGCF_009876415_07955, CLOINNGCF_009876415_08075, CLOINNGCF_009876415_15305, CLOINNGCF_009876415_21775